AGORA2 Escherichia coli P0299917 6: Transport, periplasmatic (part 6 of 6)
Organism: Escherichia coli P0299917 6
1145 reactions.

1143. D-Xylose Reversible Transport, periplasmatic
   aldehydo-D-xylose [periplasm] <-> aldehydo-D-xylose [cytosol]

1144. Zinc diffusion extracellular to periplasm
   Zinc [extracellular space] <-> Zinc [periplasm]

1145. zinc transport via ABC system, periplasmatic, EC 3.6.3.5
   ATP [cytosol] + Water [cytosol] + Zinc [periplasm] -> ADP [cytosol] + proton [cytosol] + hydrogenphosphate [cytosol] + Zinc [cytosol]